Pentose phosphate pathway in an organism or community that the file does not name
Subsystem of Bradyrhizobium_SEED_model (jplfaria/play), a genome-scale metabolic model of an organism or community that the file does not name. It holds 9 reactions.
The model file names no subsystems; reactions are grouped by the subsystem or pathway that their identifiers have in BiGG, VMH, KEGG or MetaCyc, so a group may be only a fragment of its pathway.

1. 2-Deoxy-D-ribose 1-phosphate 1,5-phosphomutase, EC 5.4.2.7
   deoxyribose-1-phosphate -> deoxyribose-5-phosphate  (cytosol_0)
   Genes: unknown gene

2. 2 deoxy D ribose 5 phosphate acetaldehyde lyase D glyceraldehyde 3 phosphate forming, EC 4.1.2.4
   deoxyribose-5-phosphate <-> Acetaldehyde + Glyceraldehyde3-phosphate  (cytosol_0)
   Genes: unknown gene

3. transaldolase, EC 2.2.1.2
   D-Erythrose4-phosphate + D-fructose-6-phosphate <-> Sedoheptulose7-phosphate + Glyceraldehyde3-phosphate  (cytosol_0)

4. transketolase ribose 5 phosphate xylulose 5 phosphate, EC 2.2.1.1
   Sedoheptulose7-phosphate + Glyceraldehyde3-phosphate <-> D-Xylulose5-phosphate + ribose-5-phosphate  (cytosol_0)

5. D ribose 5 phosphate aldose ketose isomerase, EC 5.3.1.6
   ribose-5-phosphate <-> D-Ribulose5-phosphate  (cytosol_0)
   Genes: unknown gene

6. D-Ribulose-5-phosphate 3-epimerase, EC 5.1.3.1
   D-Ribulose5-phosphate <-> D-Xylulose5-phosphate  (cytosol_0)
   Genes: unknown gene

7. D Xylulose 5 phosphate D glyceraldehyde 3 phosphate lyase adding phosphate acetyl phosphate forming, EC 4.1.2.22, 4.1.2.9
   D-Xylulose5-phosphate + Phosphate -> Glyceraldehyde3-phosphate + Acetylphosphate + H2O  (cytosol_0)
   Genes: unknown gene

8. ribose phosphate pyrophosphokinase, EC 2.7.6.1
   ATP + ribose-5-phosphate <-> AMP + PRPP  (cytosol_0)

9. ATP:ribose-1,5-bisphosphate phosphotransferase, EC 2.7.4.23
   H+ + PRPP + ADP -> Ribose 1,5-bisphosphate + ATP  (cytosol_0)
   Genes: unknown gene